lane122s000721_shovill (franciscozorrilla/soil_auxo): Nucleotide Metabolism
Organism: an organism or community that the file does not name
4 reactions and 4 genes.
The model file names no subsystems; reactions are grouped by the subsystem or pathway that their identifiers have in BiGG, VMH, KEGG or MetaCyc, so a group may be only a fragment of its pathway.

reaction | equation | compartment | EC | gene rule | PMID
ADK2: Adenylate kinase (Inorganic triphosphate) | AMP + Inorganic triphosphate <-> ADP + Diphosphate | cytosol | 2.7.4.3 | contig00038_11 | -
CMPDAi: CMP deaminase | CMP + H2O + H+ -> Ammonium + UMP | cytosol | 3.5.4.12 | contig00378_2 | -
CTPS1: CTP synthase  NH3 | ATP + Ammonium + UTP -> ADP + CTP + 2 H+ + Phosphate | cytosol | 6.3.4.2 | contig00484_2 | -
MCSNAH: 5-Methylcytosine aminohydrolase | 5-Methylcytosine + H2O + H+ -> Ammonium + Thymine | cytosol | 3.5.4.1 | contig00099_6 | -

Genes: contig00038_11, contig00378_2, contig00484_2, contig00099_6